Pathway: Sulfur metabolism - Mycobacterium tuberculosis BT1
KEGG pathway mtut00920
Organism: Mycobacterium tuberculosis BT1 (Prokaryotes > Bacteria > Actinomycetota > Mycobacterium)
Genes are placed on KEGG's reference pathway by orthology. The organism may not use every step.
Class: Metabolism > Energy metabolism

Assimilatory sulfate reduction, sulfate => H2S (module M00176, complete in this genome)
1. Sulfate <=> Adenylyl sulfate. ATP + Sulfate <=> Diphosphate + Adenylyl sulfate (R00529, EC 2.7.7.4). Catalysed by bifunctional enzyme CysN/CysC: cysN (HKBT1_1365); sulfate adenylyltransferase subunit 2: cysD (HKBT1_1364).
2. Adenylyl sulfate => 3'-Phosphoadenylyl sulfate. ATP + Adenylyl sulfate <=> ADP + 3'-Phosphoadenylyl sulfate (R00509, EC 2.7.1.25). Catalysed by bifunctional enzyme CysN/CysC: cysN.
3. 3'-Phosphoadenylyl sulfate => Sulfite. Thioredoxin + 3'-Phosphoadenylyl sulfate <=> Thioredoxin disulfide + Sulfite + Adenosine 3',5'-bisphosphate (R02021, EC 1.8.4.8). Catalysed by phosphoadenosine phosphosulfate reductase: cysH (HKBT1_2523).
4. Sulfite <=> Hydrogen sulfide. Hydrogen sulfide + 6 Oxidized ferredoxin + 3 H2O <=> Sulfite + 6 Reduced ferredoxin + 6 H+ (R00859, EC 1.8.7.1). Catalysed by sulfite reductase (ferredoxin): nirA (HKBT1_2522).

Cysteine biosynthesis, serine => cysteine (module M00021, complete in this genome)
1. L-Serine => O-Acetyl-L-serine. L-Serine + Acetyl-CoA <=> O-Acetyl-L-serine + CoA (R00586, EC 2.3.1.30). Catalysed by serine O-acetyltransferase: cysE (HKBT1_2463).
2. O-Acetyl-L-serine + Hydrogen sulfide => L-Cysteine. O-Acetyl-L-serine + Hydrogen sulfide <=> L-Cysteine + Acetate (R00897, EC 2.5.1.47). Catalysed by cysteine synthase: cysK1 (HKBT1_2462), HKBT1_3889.

Further reactions
3'-Phosphoadenylyl sulfate => Adenylyl sulfate. 3'-Phosphoadenylyl sulfate + H2O <=> Adenylyl sulfate + Orthophosphate (R00508, EC 3.1.3.7). Catalysed by 3'(2'), 5'-bisphosphate nucleotidase: cysQ (HKBT1_2249); bifunctional oligoribonuclease and PAP phosphatase NrnA: HKBT1_2980.
O-Succinyl-L-homoserine + Hydrogen sulfide => Succinate + L-Homocysteine. O-Succinyl-L-homoserine + Hydrogen sulfide <=> L-Homocysteine + Succinate (R01288, EC 2.5.1.48, 2.5.1.-). Catalysed by cystathionine gamma-synthase: metB (HKBT1_1140); O-succinylhomoserine sulfhydrylase: metZ (HKBT1_0406).
Hydrogen sulfide => Polysulfide. n Hydrogen sulfide + n Quinone <=> Polysulfide + n Hydroquinone (R10152, EC 1.8.5.4). Catalysed by sulfide:quinone oxidoreductase: HKBT1_0347.
Methanethiol => Dimethyl sulfide. S-Adenosyl-L-methionine + Methanethiol <=> S-Adenosyl-L-homocysteine + Dimethyl sulfide (R11546, EC 2.1.1.334). Catalysed by methanethiol S-methyltransferase: HKBT1_3414.
Thiosulfate => Sulfite. Thiosulfate + Cyanide ion <=> Sulfite + Thiocyanate (R01931, EC 2.8.1.1). Catalysed by thiosulfate/3-mercaptopyruvate sulfurtransferase: cysA2 (HKBT1_0857), sseB (HKBT1_2412), cysA3 (HKBT1_3274), sseA (HKBT1_3461).
L-Homoserine => O-Succinyl-L-homoserine. Succinyl-CoA + L-Homoserine <=> CoA + O-Succinyl-L-homoserine (R01777, EC 2.3.1.46). Catalysed by homoserine O-acetyltransferase/O-succinyltransferase: metX (HKBT1_3527).

Other genes on the map
subI (HKBT1_2532): sulfate ABC transporter substrate-binding protein [K23163]
cysT (HKBT1_2531): sulfate ABC transporter permease protein CysT [K02046]
cysW (HKBT1_2530): sulfate ABC transporter permease protein CysW [K02047]
cysA1 (HKBT1_2529): sulfate ABC transporter ATP-binding protein CysA1 [K02045; EC 7.3.2.3]

Modules complete in this genome
Cysteine biosynthesis, serine => cysteine (M00021)
Assimilatory sulfate reduction, sulfate => H2S (M00176)
